Reactions with no subsystem in an organism or community that the file does not name (part 13 of 22)
Subsystem of iFX1172 (FengxuSysbio/eciFX1172), a genome-scale metabolic model of an organism or community that the file does not name. It holds 3218 reactions and 664 genes.

- (R)-3-hydroxy-cis-dodec-5-enoyl-[acyl-carrier protein] + Nicotinamide adenine dinucleotide phosphate → 3-oxo-cis-dodec-5-enoyl-[acyl-carrier protein] + H+ + Nicotinamide adenine dinucleotide phosphate - reduced in the cytoplasm. 3OAR121_reverse_num7 (EC 1.1.1.100), encoded by GA0070618_5057.
- Dodecanoyl-[acyl-carrier protein] + H+ + Malonyl-[acyl-carrier protein] → 3-Oxotetradecanoyl-[acyl-carrier protein] + acyl carrier protein + CO2 in the cytoplasm. 3-oxoacyl-[acyl-carrier-protein] synthase (n-C14:0) (EC 2.3.1.179), encoded by GA0070618_3663. Included by getModelFromHomology
- cis-dodec-5-enoyl-[acyl-carrier protein] (n-C12:1) + H+ + Malonyl-[acyl-carrier protein] → 3-oxo-cis-myristol-7-eoyl-[acyl-carrier protein] + acyl carrier protein + CO2 in the cytoplasm. 3-oxoacyl-[acyl-carrier-protein] synthase (n-C14:1) (EC 2.3.1.179), encoded by GA0070618_3663. Included by getModelFromHomology
- 3-oxo-cis-myristol-7-eoyl-[acyl-carrier protein] + H+ + Nicotinamide adenine dinucleotide phosphate - reduced → (R)-3-hydroxy-cis-myristol-7-eoyl-[acyl-carrier protein] + Nicotinamide adenine dinucleotide phosphate in the cytoplasm. 3-oxoacyl-[acyl-carrier-protein] reductase (n-C14:1) (EC 1.1.1.100), encoded by GA0070618_1814. Included by getModelFromHomology
- (R)-3-hydroxy-cis-myristol-7-eoyl-[acyl-carrier protein] + Nicotinamide adenine dinucleotide phosphate → 3-oxo-cis-myristol-7-eoyl-[acyl-carrier protein] + H+ + Nicotinamide adenine dinucleotide phosphate - reduced in the cytoplasm. 3OAR141_reverse_num1 (EC 1.1.1.100), encoded by GA0070618_1814.
- 3-oxo-cis-myristol-7-eoyl-[acyl-carrier protein] + H+ + Nicotinamide adenine dinucleotide phosphate - reduced → (R)-3-hydroxy-cis-myristol-7-eoyl-[acyl-carrier protein] + Nicotinamide adenine dinucleotide phosphate in the cytoplasm. 3-oxoacyl-[acyl-carrier-protein] reductase (n-C14:1) (EC 1.1.1.100), encoded by GA0070618_2266. Included by getModelFromHomology
- (R)-3-hydroxy-cis-myristol-7-eoyl-[acyl-carrier protein] + Nicotinamide adenine dinucleotide phosphate → 3-oxo-cis-myristol-7-eoyl-[acyl-carrier protein] + H+ + Nicotinamide adenine dinucleotide phosphate - reduced in the cytoplasm. 3OAR141_reverse_num2 (EC 1.1.1.100), encoded by GA0070618_2266.
- 3-oxo-cis-myristol-7-eoyl-[acyl-carrier protein] + H+ + Nicotinamide adenine dinucleotide phosphate - reduced → (R)-3-hydroxy-cis-myristol-7-eoyl-[acyl-carrier protein] + Nicotinamide adenine dinucleotide phosphate in the cytoplasm. 3-oxoacyl-[acyl-carrier-protein] reductase (n-C14:1) (EC 1.1.1.100), encoded by GA0070618_3171. Included by getModelFromHomology
- (R)-3-hydroxy-cis-myristol-7-eoyl-[acyl-carrier protein] + Nicotinamide adenine dinucleotide phosphate → 3-oxo-cis-myristol-7-eoyl-[acyl-carrier protein] + H+ + Nicotinamide adenine dinucleotide phosphate - reduced in the cytoplasm. 3OAR141_reverse_num3 (EC 1.1.1.100), encoded by GA0070618_3171.
- 3-oxo-cis-myristol-7-eoyl-[acyl-carrier protein] + H+ + Nicotinamide adenine dinucleotide phosphate - reduced → (R)-3-hydroxy-cis-myristol-7-eoyl-[acyl-carrier protein] + Nicotinamide adenine dinucleotide phosphate in the cytoplasm. 3-oxoacyl-[acyl-carrier-protein] reductase (n-C14:1) (EC 1.1.1.100), encoded by GA0070618_4096. Included by getModelFromHomology
- (R)-3-hydroxy-cis-myristol-7-eoyl-[acyl-carrier protein] + Nicotinamide adenine dinucleotide phosphate → 3-oxo-cis-myristol-7-eoyl-[acyl-carrier protein] + H+ + Nicotinamide adenine dinucleotide phosphate - reduced in the cytoplasm. 3OAR141_reverse_num4 (EC 1.1.1.100), encoded by GA0070618_4096.
- 3-oxo-cis-myristol-7-eoyl-[acyl-carrier protein] + H+ + Nicotinamide adenine dinucleotide phosphate - reduced → (R)-3-hydroxy-cis-myristol-7-eoyl-[acyl-carrier protein] + Nicotinamide adenine dinucleotide phosphate in the cytoplasm. 3-oxoacyl-[acyl-carrier-protein] reductase (n-C14:1) (EC 1.1.1.100), encoded by GA0070618_4136. Included by getModelFromHomology
- (R)-3-hydroxy-cis-myristol-7-eoyl-[acyl-carrier protein] + Nicotinamide adenine dinucleotide phosphate → 3-oxo-cis-myristol-7-eoyl-[acyl-carrier protein] + H+ + Nicotinamide adenine dinucleotide phosphate - reduced in the cytoplasm. 3OAR141_reverse_num5 (EC 1.1.1.100), encoded by GA0070618_4136.
- 3-oxo-cis-myristol-7-eoyl-[acyl-carrier protein] + H+ + Nicotinamide adenine dinucleotide phosphate - reduced → (R)-3-hydroxy-cis-myristol-7-eoyl-[acyl-carrier protein] + Nicotinamide adenine dinucleotide phosphate in the cytoplasm. 3-oxoacyl-[acyl-carrier-protein] reductase (n-C14:1) (EC 1.1.1.100), encoded by GA0070618_5042. Included by getModelFromHomology
- (R)-3-hydroxy-cis-myristol-7-eoyl-[acyl-carrier protein] + Nicotinamide adenine dinucleotide phosphate → 3-oxo-cis-myristol-7-eoyl-[acyl-carrier protein] + H+ + Nicotinamide adenine dinucleotide phosphate - reduced in the cytoplasm. 3OAR141_reverse_num6 (EC 1.1.1.100), encoded by GA0070618_5042.
- 3-oxo-cis-myristol-7-eoyl-[acyl-carrier protein] + H+ + Nicotinamide adenine dinucleotide phosphate - reduced → (R)-3-hydroxy-cis-myristol-7-eoyl-[acyl-carrier protein] + Nicotinamide adenine dinucleotide phosphate in the cytoplasm. 3-oxoacyl-[acyl-carrier-protein] reductase (n-C14:1) (EC 1.1.1.100), encoded by GA0070618_5057. Included by getModelFromHomology
- (R)-3-hydroxy-cis-myristol-7-eoyl-[acyl-carrier protein] + Nicotinamide adenine dinucleotide phosphate → 3-oxo-cis-myristol-7-eoyl-[acyl-carrier protein] + H+ + Nicotinamide adenine dinucleotide phosphate - reduced in the cytoplasm. 3OAR141_reverse_num7 (EC 1.1.1.100), encoded by GA0070618_5057.
- H+ + Malonyl-[acyl-carrier protein] + Tetradecanoyl-[acp] → 3-Oxohexadecanoyl-[acyl-carrier protein] + acyl carrier protein + CO2 in the cytoplasm. 3-oxoacyl-[acyl-carrier-protein] synthase (n-C16:0) (EC 2.3.1.179), encoded by GA0070618_3663. Included by getModelFromHomology
- 3-Oxohexadecanoyl-[acyl-carrier protein] + H+ + Nicotinamide adenine dinucleotide phosphate - reduced → R-3-hydroxypalmitoyl-[acyl-carrier protein] + Nicotinamide adenine dinucleotide phosphate in the cytoplasm. 3-oxoacyl-[acyl-carrier-protein] reductase (n-C16:0) (EC 1.1.1.100), encoded by GA0070618_1814. Included by getModelFromHomology
- R-3-hydroxypalmitoyl-[acyl-carrier protein] + Nicotinamide adenine dinucleotide phosphate → 3-Oxohexadecanoyl-[acyl-carrier protein] + H+ + Nicotinamide adenine dinucleotide phosphate - reduced in the cytoplasm. 3OAR160_reverse_num1 (EC 1.1.1.100), encoded by GA0070618_1814.
- 3-Oxohexadecanoyl-[acyl-carrier protein] + H+ + Nicotinamide adenine dinucleotide phosphate - reduced → R-3-hydroxypalmitoyl-[acyl-carrier protein] + Nicotinamide adenine dinucleotide phosphate in the cytoplasm. 3-oxoacyl-[acyl-carrier-protein] reductase (n-C16:0) (EC 1.1.1.100), encoded by GA0070618_2266. Included by getModelFromHomology
- R-3-hydroxypalmitoyl-[acyl-carrier protein] + Nicotinamide adenine dinucleotide phosphate → 3-Oxohexadecanoyl-[acyl-carrier protein] + H+ + Nicotinamide adenine dinucleotide phosphate - reduced in the cytoplasm. 3OAR160_reverse_num2 (EC 1.1.1.100), encoded by GA0070618_2266.
- 3-Oxohexadecanoyl-[acyl-carrier protein] + H+ + Nicotinamide adenine dinucleotide phosphate - reduced → R-3-hydroxypalmitoyl-[acyl-carrier protein] + Nicotinamide adenine dinucleotide phosphate in the cytoplasm. 3-oxoacyl-[acyl-carrier-protein] reductase (n-C16:0) (EC 1.1.1.100), encoded by GA0070618_3171. Included by getModelFromHomology
- R-3-hydroxypalmitoyl-[acyl-carrier protein] + Nicotinamide adenine dinucleotide phosphate → 3-Oxohexadecanoyl-[acyl-carrier protein] + H+ + Nicotinamide adenine dinucleotide phosphate - reduced in the cytoplasm. 3OAR160_reverse_num3 (EC 1.1.1.100), encoded by GA0070618_3171.
- 3-Oxohexadecanoyl-[acyl-carrier protein] + H+ + Nicotinamide adenine dinucleotide phosphate - reduced → R-3-hydroxypalmitoyl-[acyl-carrier protein] + Nicotinamide adenine dinucleotide phosphate in the cytoplasm. 3-oxoacyl-[acyl-carrier-protein] reductase (n-C16:0) (EC 1.1.1.100), encoded by GA0070618_4096. Included by getModelFromHomology
- R-3-hydroxypalmitoyl-[acyl-carrier protein] + Nicotinamide adenine dinucleotide phosphate → 3-Oxohexadecanoyl-[acyl-carrier protein] + H+ + Nicotinamide adenine dinucleotide phosphate - reduced in the cytoplasm. 3OAR160_reverse_num4 (EC 1.1.1.100), encoded by GA0070618_4096.
- 3-Oxohexadecanoyl-[acyl-carrier protein] + H+ + Nicotinamide adenine dinucleotide phosphate - reduced → R-3-hydroxypalmitoyl-[acyl-carrier protein] + Nicotinamide adenine dinucleotide phosphate in the cytoplasm. 3-oxoacyl-[acyl-carrier-protein] reductase (n-C16:0) (EC 1.1.1.100), encoded by GA0070618_4136. Included by getModelFromHomology
- R-3-hydroxypalmitoyl-[acyl-carrier protein] + Nicotinamide adenine dinucleotide phosphate → 3-Oxohexadecanoyl-[acyl-carrier protein] + H+ + Nicotinamide adenine dinucleotide phosphate - reduced in the cytoplasm. 3OAR160_reverse_num5 (EC 1.1.1.100), encoded by GA0070618_4136.
- 3-Oxohexadecanoyl-[acyl-carrier protein] + H+ + Nicotinamide adenine dinucleotide phosphate - reduced → R-3-hydroxypalmitoyl-[acyl-carrier protein] + Nicotinamide adenine dinucleotide phosphate in the cytoplasm. 3-oxoacyl-[acyl-carrier-protein] reductase (n-C16:0) (EC 1.1.1.100), encoded by GA0070618_5042. Included by getModelFromHomology
- R-3-hydroxypalmitoyl-[acyl-carrier protein] + Nicotinamide adenine dinucleotide phosphate → 3-Oxohexadecanoyl-[acyl-carrier protein] + H+ + Nicotinamide adenine dinucleotide phosphate - reduced in the cytoplasm. 3OAR160_reverse_num6 (EC 1.1.1.100), encoded by GA0070618_5042.
- 3-Oxohexadecanoyl-[acyl-carrier protein] + H+ + Nicotinamide adenine dinucleotide phosphate - reduced → R-3-hydroxypalmitoyl-[acyl-carrier protein] + Nicotinamide adenine dinucleotide phosphate in the cytoplasm. 3-oxoacyl-[acyl-carrier-protein] reductase (n-C16:0) (EC 1.1.1.100), encoded by GA0070618_5057. Included by getModelFromHomology
- R-3-hydroxypalmitoyl-[acyl-carrier protein] + Nicotinamide adenine dinucleotide phosphate → 3-Oxohexadecanoyl-[acyl-carrier protein] + H+ + Nicotinamide adenine dinucleotide phosphate - reduced in the cytoplasm. 3OAR160_reverse_num7 (EC 1.1.1.100), encoded by GA0070618_5057.
- H+ + Malonyl-[acyl-carrier protein] + cis-tetradec-7-enoyl-[acyl-carrier protein] (n-C14:1) → 3-oxo-cis-palm-9-eoyl-[acyl-carrier protein] + acyl carrier protein + CO2 in the cytoplasm. 3-oxoacyl-[acyl-carrier-protein] synthase (n-C16:1) (EC 2.3.1.179), encoded by GA0070618_3663. Included by getModelFromHomology
- 3-oxo-cis-palm-9-eoyl-[acyl-carrier protein] + H+ + Nicotinamide adenine dinucleotide phosphate - reduced → (R)-3-hydroxy-cis-palm-9-eoyl-[acyl-carrier protein] + Nicotinamide adenine dinucleotide phosphate in the cytoplasm. 3-oxoacyl-[acyl-carrier-protein] reductase (n-C16:1) (EC 1.1.1.100), encoded by GA0070618_1814. Included by getModelFromHomology
- (R)-3-hydroxy-cis-palm-9-eoyl-[acyl-carrier protein] + Nicotinamide adenine dinucleotide phosphate → 3-oxo-cis-palm-9-eoyl-[acyl-carrier protein] + H+ + Nicotinamide adenine dinucleotide phosphate - reduced in the cytoplasm. 3OAR161_reverse_num1 (EC 1.1.1.100), encoded by GA0070618_1814.
- 3-oxo-cis-palm-9-eoyl-[acyl-carrier protein] + H+ + Nicotinamide adenine dinucleotide phosphate - reduced → (R)-3-hydroxy-cis-palm-9-eoyl-[acyl-carrier protein] + Nicotinamide adenine dinucleotide phosphate in the cytoplasm. 3-oxoacyl-[acyl-carrier-protein] reductase (n-C16:1) (EC 1.1.1.100), encoded by GA0070618_2266. Included by getModelFromHomology
- (R)-3-hydroxy-cis-palm-9-eoyl-[acyl-carrier protein] + Nicotinamide adenine dinucleotide phosphate → 3-oxo-cis-palm-9-eoyl-[acyl-carrier protein] + H+ + Nicotinamide adenine dinucleotide phosphate - reduced in the cytoplasm. 3OAR161_reverse_num2 (EC 1.1.1.100), encoded by GA0070618_2266.
- 3-oxo-cis-palm-9-eoyl-[acyl-carrier protein] + H+ + Nicotinamide adenine dinucleotide phosphate - reduced → (R)-3-hydroxy-cis-palm-9-eoyl-[acyl-carrier protein] + Nicotinamide adenine dinucleotide phosphate in the cytoplasm. 3-oxoacyl-[acyl-carrier-protein] reductase (n-C16:1) (EC 1.1.1.100), encoded by GA0070618_3171. Included by getModelFromHomology
- (R)-3-hydroxy-cis-palm-9-eoyl-[acyl-carrier protein] + Nicotinamide adenine dinucleotide phosphate → 3-oxo-cis-palm-9-eoyl-[acyl-carrier protein] + H+ + Nicotinamide adenine dinucleotide phosphate - reduced in the cytoplasm. 3OAR161_reverse_num3 (EC 1.1.1.100), encoded by GA0070618_3171.
- 3-oxo-cis-palm-9-eoyl-[acyl-carrier protein] + H+ + Nicotinamide adenine dinucleotide phosphate - reduced → (R)-3-hydroxy-cis-palm-9-eoyl-[acyl-carrier protein] + Nicotinamide adenine dinucleotide phosphate in the cytoplasm. 3-oxoacyl-[acyl-carrier-protein] reductase (n-C16:1) (EC 1.1.1.100), encoded by GA0070618_4096. Included by getModelFromHomology
- (R)-3-hydroxy-cis-palm-9-eoyl-[acyl-carrier protein] + Nicotinamide adenine dinucleotide phosphate → 3-oxo-cis-palm-9-eoyl-[acyl-carrier protein] + H+ + Nicotinamide adenine dinucleotide phosphate - reduced in the cytoplasm. 3OAR161_reverse_num4 (EC 1.1.1.100), encoded by GA0070618_4096.
- 3-oxo-cis-palm-9-eoyl-[acyl-carrier protein] + H+ + Nicotinamide adenine dinucleotide phosphate - reduced → (R)-3-hydroxy-cis-palm-9-eoyl-[acyl-carrier protein] + Nicotinamide adenine dinucleotide phosphate in the cytoplasm. 3-oxoacyl-[acyl-carrier-protein] reductase (n-C16:1) (EC 1.1.1.100), encoded by GA0070618_4136. Included by getModelFromHomology
- (R)-3-hydroxy-cis-palm-9-eoyl-[acyl-carrier protein] + Nicotinamide adenine dinucleotide phosphate → 3-oxo-cis-palm-9-eoyl-[acyl-carrier protein] + H+ + Nicotinamide adenine dinucleotide phosphate - reduced in the cytoplasm. 3OAR161_reverse_num5 (EC 1.1.1.100), encoded by GA0070618_4136.
- 3-oxo-cis-palm-9-eoyl-[acyl-carrier protein] + H+ + Nicotinamide adenine dinucleotide phosphate - reduced → (R)-3-hydroxy-cis-palm-9-eoyl-[acyl-carrier protein] + Nicotinamide adenine dinucleotide phosphate in the cytoplasm. 3-oxoacyl-[acyl-carrier-protein] reductase (n-C16:1) (EC 1.1.1.100), encoded by GA0070618_5042. Included by getModelFromHomology
- (R)-3-hydroxy-cis-palm-9-eoyl-[acyl-carrier protein] + Nicotinamide adenine dinucleotide phosphate → 3-oxo-cis-palm-9-eoyl-[acyl-carrier protein] + H+ + Nicotinamide adenine dinucleotide phosphate - reduced in the cytoplasm. 3OAR161_reverse_num6 (EC 1.1.1.100), encoded by GA0070618_5042.
- 3-oxo-cis-palm-9-eoyl-[acyl-carrier protein] + H+ + Nicotinamide adenine dinucleotide phosphate - reduced → (R)-3-hydroxy-cis-palm-9-eoyl-[acyl-carrier protein] + Nicotinamide adenine dinucleotide phosphate in the cytoplasm. 3-oxoacyl-[acyl-carrier-protein] reductase (n-C16:1) (EC 1.1.1.100), encoded by GA0070618_5057. Included by getModelFromHomology
- (R)-3-hydroxy-cis-palm-9-eoyl-[acyl-carrier protein] + Nicotinamide adenine dinucleotide phosphate → 3-oxo-cis-palm-9-eoyl-[acyl-carrier protein] + H+ + Nicotinamide adenine dinucleotide phosphate - reduced in the cytoplasm. 3OAR161_reverse_num7 (EC 1.1.1.100), encoded by GA0070618_5057.
- H+ + Malonyl-[acyl-carrier protein] + Hexadecanoyl-[acp] → 3-Oxooctadecanoyl-[acyl-carrier protein] + acyl carrier protein + CO2 in the cytoplasm. 3-oxoacyl-[acyl-carrier-protein] synthase (n-C18:0) (EC 2.3.1.179), encoded by GA0070618_3663. Included by getModelFromHomology
- 3-Oxooctadecanoyl-[acyl-carrier protein] + H+ + Nicotinamide adenine dinucleotide phosphate - reduced → (R)-3-Hydroxyoctadecanoyl-[acyl-carrier protein] + Nicotinamide adenine dinucleotide phosphate in the cytoplasm. 3-oxoacyl-[acyl-carrier-protein] reductase (n-C18:0) (EC 1.1.1.100), encoded by GA0070618_1814. Included by getModelFromHomology
- (R)-3-Hydroxyoctadecanoyl-[acyl-carrier protein] + Nicotinamide adenine dinucleotide phosphate → 3-Oxooctadecanoyl-[acyl-carrier protein] + H+ + Nicotinamide adenine dinucleotide phosphate - reduced in the cytoplasm. 3OAR180_reverse_num1 (EC 1.1.1.100), encoded by GA0070618_1814.
- 3-Oxooctadecanoyl-[acyl-carrier protein] + H+ + Nicotinamide adenine dinucleotide phosphate - reduced → (R)-3-Hydroxyoctadecanoyl-[acyl-carrier protein] + Nicotinamide adenine dinucleotide phosphate in the cytoplasm. 3-oxoacyl-[acyl-carrier-protein] reductase (n-C18:0) (EC 1.1.1.100), encoded by GA0070618_2266. Included by getModelFromHomology
- (R)-3-Hydroxyoctadecanoyl-[acyl-carrier protein] + Nicotinamide adenine dinucleotide phosphate → 3-Oxooctadecanoyl-[acyl-carrier protein] + H+ + Nicotinamide adenine dinucleotide phosphate - reduced in the cytoplasm. 3OAR180_reverse_num2 (EC 1.1.1.100), encoded by GA0070618_2266.
- 3-Oxooctadecanoyl-[acyl-carrier protein] + H+ + Nicotinamide adenine dinucleotide phosphate - reduced → (R)-3-Hydroxyoctadecanoyl-[acyl-carrier protein] + Nicotinamide adenine dinucleotide phosphate in the cytoplasm. 3-oxoacyl-[acyl-carrier-protein] reductase (n-C18:0) (EC 1.1.1.100), encoded by GA0070618_3171. Included by getModelFromHomology
- (R)-3-Hydroxyoctadecanoyl-[acyl-carrier protein] + Nicotinamide adenine dinucleotide phosphate → 3-Oxooctadecanoyl-[acyl-carrier protein] + H+ + Nicotinamide adenine dinucleotide phosphate - reduced in the cytoplasm. 3OAR180_reverse_num3 (EC 1.1.1.100), encoded by GA0070618_3171.
- 3-Oxooctadecanoyl-[acyl-carrier protein] + H+ + Nicotinamide adenine dinucleotide phosphate - reduced → (R)-3-Hydroxyoctadecanoyl-[acyl-carrier protein] + Nicotinamide adenine dinucleotide phosphate in the cytoplasm. 3-oxoacyl-[acyl-carrier-protein] reductase (n-C18:0) (EC 1.1.1.100), encoded by GA0070618_4096. Included by getModelFromHomology
- (R)-3-Hydroxyoctadecanoyl-[acyl-carrier protein] + Nicotinamide adenine dinucleotide phosphate → 3-Oxooctadecanoyl-[acyl-carrier protein] + H+ + Nicotinamide adenine dinucleotide phosphate - reduced in the cytoplasm. 3OAR180_reverse_num4 (EC 1.1.1.100), encoded by GA0070618_4096.
- 3-Oxooctadecanoyl-[acyl-carrier protein] + H+ + Nicotinamide adenine dinucleotide phosphate - reduced → (R)-3-Hydroxyoctadecanoyl-[acyl-carrier protein] + Nicotinamide adenine dinucleotide phosphate in the cytoplasm. 3-oxoacyl-[acyl-carrier-protein] reductase (n-C18:0) (EC 1.1.1.100), encoded by GA0070618_4136. Included by getModelFromHomology
- (R)-3-Hydroxyoctadecanoyl-[acyl-carrier protein] + Nicotinamide adenine dinucleotide phosphate → 3-Oxooctadecanoyl-[acyl-carrier protein] + H+ + Nicotinamide adenine dinucleotide phosphate - reduced in the cytoplasm. 3OAR180_reverse_num5 (EC 1.1.1.100), encoded by GA0070618_4136.
- 3-Oxooctadecanoyl-[acyl-carrier protein] + H+ + Nicotinamide adenine dinucleotide phosphate - reduced → (R)-3-Hydroxyoctadecanoyl-[acyl-carrier protein] + Nicotinamide adenine dinucleotide phosphate in the cytoplasm. 3-oxoacyl-[acyl-carrier-protein] reductase (n-C18:0) (EC 1.1.1.100), encoded by GA0070618_5042. Included by getModelFromHomology
- (R)-3-Hydroxyoctadecanoyl-[acyl-carrier protein] + Nicotinamide adenine dinucleotide phosphate → 3-Oxooctadecanoyl-[acyl-carrier protein] + H+ + Nicotinamide adenine dinucleotide phosphate - reduced in the cytoplasm. 3OAR180_reverse_num6 (EC 1.1.1.100), encoded by GA0070618_5042.
- 3-Oxooctadecanoyl-[acyl-carrier protein] + H+ + Nicotinamide adenine dinucleotide phosphate - reduced → (R)-3-Hydroxyoctadecanoyl-[acyl-carrier protein] + Nicotinamide adenine dinucleotide phosphate in the cytoplasm. 3-oxoacyl-[acyl-carrier-protein] reductase (n-C18:0) (EC 1.1.1.100), encoded by GA0070618_5057. Included by getModelFromHomology
- (R)-3-Hydroxyoctadecanoyl-[acyl-carrier protein] + Nicotinamide adenine dinucleotide phosphate → 3-Oxooctadecanoyl-[acyl-carrier protein] + H+ + Nicotinamide adenine dinucleotide phosphate - reduced in the cytoplasm. 3OAR180_reverse_num7 (EC 1.1.1.100), encoded by GA0070618_5057.
- H+ + cis-hexadec-9-enoyl-[acyl-carrier protein] (n-C16:1) + Malonyl-[acyl-carrier protein] → 3-oxo-cis-vacc-11-enoyl-[acyl-carrier protein] + acyl carrier protein + CO2 in the cytoplasm. 3-oxoacyl-[acyl-carrier-protein] synthase (n-C18:1) (EC 2.3.1.179), encoded by GA0070618_3663. Included by getModelFromHomology
- 3-oxo-cis-vacc-11-enoyl-[acyl-carrier protein] + H+ + Nicotinamide adenine dinucleotide phosphate - reduced → (R)-3-hydroxy-cis-vacc-11-enoyl-[acyl-carrier protein] + Nicotinamide adenine dinucleotide phosphate in the cytoplasm. 3-oxoacyl-[acyl-carrier-protein] reductase (n-C18:1) (EC 1.1.1.100), encoded by GA0070618_1814. Included by getModelFromHomology
- (R)-3-hydroxy-cis-vacc-11-enoyl-[acyl-carrier protein] + Nicotinamide adenine dinucleotide phosphate → 3-oxo-cis-vacc-11-enoyl-[acyl-carrier protein] + H+ + Nicotinamide adenine dinucleotide phosphate - reduced in the cytoplasm. 3OAR181_reverse_num1 (EC 1.1.1.100), encoded by GA0070618_1814.
- 3-oxo-cis-vacc-11-enoyl-[acyl-carrier protein] + H+ + Nicotinamide adenine dinucleotide phosphate - reduced → (R)-3-hydroxy-cis-vacc-11-enoyl-[acyl-carrier protein] + Nicotinamide adenine dinucleotide phosphate in the cytoplasm. 3-oxoacyl-[acyl-carrier-protein] reductase (n-C18:1) (EC 1.1.1.100), encoded by GA0070618_2266. Included by getModelFromHomology
- (R)-3-hydroxy-cis-vacc-11-enoyl-[acyl-carrier protein] + Nicotinamide adenine dinucleotide phosphate → 3-oxo-cis-vacc-11-enoyl-[acyl-carrier protein] + H+ + Nicotinamide adenine dinucleotide phosphate - reduced in the cytoplasm. 3OAR181_reverse_num2 (EC 1.1.1.100), encoded by GA0070618_2266.
- 3-oxo-cis-vacc-11-enoyl-[acyl-carrier protein] + H+ + Nicotinamide adenine dinucleotide phosphate - reduced → (R)-3-hydroxy-cis-vacc-11-enoyl-[acyl-carrier protein] + Nicotinamide adenine dinucleotide phosphate in the cytoplasm. 3-oxoacyl-[acyl-carrier-protein] reductase (n-C18:1) (EC 1.1.1.100), encoded by GA0070618_3171. Included by getModelFromHomology
- (R)-3-hydroxy-cis-vacc-11-enoyl-[acyl-carrier protein] + Nicotinamide adenine dinucleotide phosphate → 3-oxo-cis-vacc-11-enoyl-[acyl-carrier protein] + H+ + Nicotinamide adenine dinucleotide phosphate - reduced in the cytoplasm. 3OAR181_reverse_num3 (EC 1.1.1.100), encoded by GA0070618_3171.
- 3-oxo-cis-vacc-11-enoyl-[acyl-carrier protein] + H+ + Nicotinamide adenine dinucleotide phosphate - reduced → (R)-3-hydroxy-cis-vacc-11-enoyl-[acyl-carrier protein] + Nicotinamide adenine dinucleotide phosphate in the cytoplasm. 3-oxoacyl-[acyl-carrier-protein] reductase (n-C18:1) (EC 1.1.1.100), encoded by GA0070618_4096. Included by getModelFromHomology
- (R)-3-hydroxy-cis-vacc-11-enoyl-[acyl-carrier protein] + Nicotinamide adenine dinucleotide phosphate → 3-oxo-cis-vacc-11-enoyl-[acyl-carrier protein] + H+ + Nicotinamide adenine dinucleotide phosphate - reduced in the cytoplasm. 3OAR181_reverse_num4 (EC 1.1.1.100), encoded by GA0070618_4096.
- 3-oxo-cis-vacc-11-enoyl-[acyl-carrier protein] + H+ + Nicotinamide adenine dinucleotide phosphate - reduced → (R)-3-hydroxy-cis-vacc-11-enoyl-[acyl-carrier protein] + Nicotinamide adenine dinucleotide phosphate in the cytoplasm. 3-oxoacyl-[acyl-carrier-protein] reductase (n-C18:1) (EC 1.1.1.100), encoded by GA0070618_4136. Included by getModelFromHomology
- (R)-3-hydroxy-cis-vacc-11-enoyl-[acyl-carrier protein] + Nicotinamide adenine dinucleotide phosphate → 3-oxo-cis-vacc-11-enoyl-[acyl-carrier protein] + H+ + Nicotinamide adenine dinucleotide phosphate - reduced in the cytoplasm. 3OAR181_reverse_num5 (EC 1.1.1.100), encoded by GA0070618_4136.
- 3-oxo-cis-vacc-11-enoyl-[acyl-carrier protein] + H+ + Nicotinamide adenine dinucleotide phosphate - reduced → (R)-3-hydroxy-cis-vacc-11-enoyl-[acyl-carrier protein] + Nicotinamide adenine dinucleotide phosphate in the cytoplasm. 3-oxoacyl-[acyl-carrier-protein] reductase (n-C18:1) (EC 1.1.1.100), encoded by GA0070618_5042. Included by getModelFromHomology
- (R)-3-hydroxy-cis-vacc-11-enoyl-[acyl-carrier protein] + Nicotinamide adenine dinucleotide phosphate → 3-oxo-cis-vacc-11-enoyl-[acyl-carrier protein] + H+ + Nicotinamide adenine dinucleotide phosphate - reduced in the cytoplasm. 3OAR181_reverse_num6 (EC 1.1.1.100), encoded by GA0070618_5042.
- 3-oxo-cis-vacc-11-enoyl-[acyl-carrier protein] + H+ + Nicotinamide adenine dinucleotide phosphate - reduced → (R)-3-hydroxy-cis-vacc-11-enoyl-[acyl-carrier protein] + Nicotinamide adenine dinucleotide phosphate in the cytoplasm. 3-oxoacyl-[acyl-carrier-protein] reductase (n-C18:1) (EC 1.1.1.100), encoded by GA0070618_5057. Included by getModelFromHomology
- (R)-3-hydroxy-cis-vacc-11-enoyl-[acyl-carrier protein] + Nicotinamide adenine dinucleotide phosphate → 3-oxo-cis-vacc-11-enoyl-[acyl-carrier protein] + H+ + Nicotinamide adenine dinucleotide phosphate - reduced in the cytoplasm. 3OAR181_reverse_num7 (EC 1.1.1.100), encoded by GA0070618_5057.
- Ante-isovaleryl-ACP (ante-iso-C5:0ACP) + H+ + Malonyl-[acyl-carrier protein] → 3-Oxoante-isoheptanoyl-[acyl-carrier protein] + acyl carrier protein + CO2 in the cytoplasm. 3-oxoacyl-[acyl-carrier-protein] synthase (ante-iso-C7:0) (EC 2.3.1.179), encoded by GA0070618_3663. Included by getModelFromHomology
- 3-Oxoante-isoheptanoyl-[acyl-carrier protein] + H+ + Nicotinamide adenine dinucleotide phosphate - reduced → (R)-3-Hydroxyante-isoheptanoyl-[acyl-carrier protein] + Nicotinamide adenine dinucleotide phosphate in the cytoplasm. 3-oxoacyl-[acyl-carrier-protein] reductase (ante-iso-C7:0) (EC 1.1.1.100), encoded by GA0070618_1814. Included by getModelFromHomology
- (R)-3-Hydroxyante-isoheptanoyl-[acyl-carrier protein] → H2O + trans-ante-isohep-2-enoyl-[acyl-carrier protein] in the cytoplasm. 3-hydroxyacyl-[acyl-carrier-protein] dehydratase (ante-iso-C7:0) (EC 4.2.1.58), no gene assigned. Included from gap-filling with RAVEN
- H+ + Nicotinamide adenine dinucleotide - reduced + trans-ante-isohep-2-enoyl-[acyl-carrier protein] → Ante-isoheptanoyl-ACP (ante-iso-C7:0ACP) + Nicotinamide adenine dinucleotide in the cytoplasm. enoyl-[acyl-carrier-protein] reductase (NADH) (ante-iso-C7:0) (EC 1.3.1.9), encoded by GA0070618_4137. Included by getModelFromHomology
- Ante-isoheptanoyl-ACP (ante-iso-C7:0ACP) + H+ + Malonyl-[acyl-carrier protein] → 3-Oxoante-isononanoyl-[acyl-carrier protein] + acyl carrier protein + CO2 in the cytoplasm. 3-oxoacyl-[acyl-carrier-protein] synthase (ante-iso-C9:0) (EC 2.3.1.179), encoded by GA0070618_3663. Included by getModelFromHomology
- 3-Oxoante-isononanoyl-[acyl-carrier protein] + H+ + Nicotinamide adenine dinucleotide phosphate - reduced → (R)-3-Hydroxyante-isononanoyl-[acyl-carrier protein] + Nicotinamide adenine dinucleotide phosphate in the cytoplasm. 3-oxoacyl-[acyl-carrier-protein] reductase (ante-iso-C9:0) (EC 1.1.1.100), encoded by GA0070618_1814. Included by getModelFromHomology
- (R)-3-Hydroxyante-isononanoyl-[acyl-carrier protein] → H2O + trans-ante-isonon-2-enoyl-[acyl-carrier protein] in the cytoplasm. 3-hydroxyacyl-[acyl-carrier-protein] dehydratase (ante-iso-C9:0) (EC 4.2.1.58), no gene assigned. Included from gap-filling with RAVEN
- H+ + Nicotinamide adenine dinucleotide - reduced + trans-ante-isonon-2-enoyl-[acyl-carrier protein] → Ante-isononanoyl-ACP (ante-iso-C9:0ACP) + Nicotinamide adenine dinucleotide in the cytoplasm. enoyl-[acyl-carrier-protein] reductase (NADH) (ante-iso-C9:0) (EC 1.3.1.9), encoded by GA0070618_4137. Included by getModelFromHomology
- Ante-isononanoyl-ACP (ante-iso-C9:0ACP) + H+ + Malonyl-[acyl-carrier protein] → 3-Oxoante-isoundecanoyl-[acyl-carrier protein] + acyl carrier protein + CO2 in the cytoplasm. 3-oxoacyl-[acyl-carrier-protein] synthase (ante-iso-C11:0) (EC 2.3.1.179), encoded by GA0070618_3663. Included by getModelFromHomology
- 3-Oxoante-isoundecanoyl-[acyl-carrier protein] + H+ + Nicotinamide adenine dinucleotide phosphate - reduced → (R)-3-Hydroxyante-isoundecanoyl-[acyl-carrier protein] + Nicotinamide adenine dinucleotide phosphate in the cytoplasm. 3-oxoacyl-[acyl-carrier-protein] reductase (ante-iso-C11:0) (EC 1.1.1.100), encoded by GA0070618_1814. Included by getModelFromHomology
- (R)-3-Hydroxyante-isoundecanoyl-[acyl-carrier protein] → H2O + trans-ante-isoundec-2-enoyl-[acyl-carrier protein] in the cytoplasm. 3-hydroxyacyl-[acyl-carrier-protein] dehydratase (ante-iso-C11:0) (EC 4.2.1.58), no gene assigned. Included from gap-filling with RAVEN
- H+ + Nicotinamide adenine dinucleotide - reduced + trans-ante-isoundec-2-enoyl-[acyl-carrier protein] → Ante-isoundecanoyl-ACP (ante-iso-C11:0ACP) + Nicotinamide adenine dinucleotide in the cytoplasm. enoyl-[acyl-carrier-protein] reductase (NADH) (ante-iso-C11:0) (EC 1.3.1.9), encoded by GA0070618_4137. Included by getModelFromHomology
- Ante-isoundecanoyl-ACP (ante-iso-C11:0ACP) + H+ + Malonyl-[acyl-carrier protein] → 3-Oxoante-isotridecanoyl-[acyl-carrier protein] + acyl carrier protein + CO2 in the cytoplasm. 3-oxoacyl-[acyl-carrier-protein] synthase (ante-iso-C13:0) (EC 2.3.1.179), encoded by GA0070618_3663. Included by getModelFromHomology
- 3-Oxoante-isotridecanoyl-[acyl-carrier protein] + H+ + Nicotinamide adenine dinucleotide phosphate - reduced → (R)-3-Hydroxyante-isotridecanoyl-[acyl-carrier protein] + Nicotinamide adenine dinucleotide phosphate in the cytoplasm. 3-oxoacyl-[acyl-carrier-protein] reductase (ante-iso-C13:0) (EC 1.1.1.100), encoded by GA0070618_1814. Included by getModelFromHomology
- (R)-3-Hydroxyante-isotridecanoyl-[acyl-carrier protein] → H2O + trans-ante-isotridec-2-enoyl-[acyl-carrier protein] in the cytoplasm. 3-hydroxyacyl-[acyl-carrier-protein] dehydratase (ante-iso-C13:0) (EC 4.2.1.58), no gene assigned. Included from gap-filling with RAVEN
- H+ + Nicotinamide adenine dinucleotide - reduced + trans-ante-isotridec-2-enoyl-[acyl-carrier protein] → Ante-isotridecanoyl-ACP (ante-iso-C13:0ACP) + Nicotinamide adenine dinucleotide in the cytoplasm. enoyl-[acyl-carrier-protein] reductase (NADH) (ante-iso-C13:0) (EC 1.3.1.9), encoded by GA0070618_4137. Included by getModelFromHomology
- Ante-isotridecanoyl-ACP (ante-iso-C13:0ACP) + H+ + Malonyl-[acyl-carrier protein] → 3-Oxoante-isopentadecanoyl-[acyl-carrier protein] + acyl carrier protein + CO2 in the cytoplasm. 3-oxoacyl-[acyl-carrier-protein] synthase (ante-iso-C15:0) (EC 2.3.1.179), encoded by GA0070618_3663. Included by getModelFromHomology
- 3-Oxoante-isopentadecanoyl-[acyl-carrier protein] + H+ + Nicotinamide adenine dinucleotide phosphate - reduced → (R)-3-Hydroxyante-isopentadecanoyl-[acyl-carrier protein] + Nicotinamide adenine dinucleotide phosphate in the cytoplasm. 3-oxoacyl-[acyl-carrier-protein] reductase (ante-iso-C15:0) (EC 1.1.1.100), encoded by GA0070618_1814. Included by getModelFromHomology
- (R)-3-Hydroxyante-isopentadecanoyl-[acyl-carrier protein] → H2O + trans-ante-isopentadec-2-enoyl-[acyl-carrier protein] in the cytoplasm. 3-hydroxyacyl-[acyl-carrier-protein] dehydratase (ante-iso-C15:0) (EC 4.2.1.58), no gene assigned. Included from gap-filling with RAVEN
- H+ + Nicotinamide adenine dinucleotide - reduced + trans-ante-isopentadec-2-enoyl-[acyl-carrier protein] → Ante-isopentadecanoyl-ACP (ante-iso-C15:0ACP) + Nicotinamide adenine dinucleotide in the cytoplasm. enoyl-[acyl-carrier-protein] reductase (NADH) (ante-iso-C15:0) (EC 1.3.1.9), encoded by GA0070618_4137. Included by getModelFromHomology
- Ante-isopentadecanoyl-ACP (ante-iso-C15:0ACP) + H+ + Malonyl-[acyl-carrier protein] → 3-Oxoante-isoheptadecanoyl-[acyl-carrier protein] + acyl carrier protein + CO2 in the cytoplasm. 3-oxoacyl-[acyl-carrier-protein] synthase (ante-iso-C17:0) (EC 2.3.1.179), encoded by GA0070618_3663. Included by getModelFromHomology
- 3-Oxoante-isoheptadecanoyl-[acyl-carrier protein] + H+ + Nicotinamide adenine dinucleotide phosphate - reduced → (R)-3-Hydroxyante-isoheptadecanoyl-[acyl-carrier protein] + Nicotinamide adenine dinucleotide phosphate in the cytoplasm. 3-oxoacyl-[acyl-carrier-protein] reductase (ante-iso-C17:0) (EC 1.1.1.100), encoded by GA0070618_1814. Included by getModelFromHomology
- (R)-3-Hydroxyante-isoheptadecanoyl-[acyl-carrier protein] → H2O + trans-ante-isoheptadec-2-enoyl-[acyl-carrier protein] in the cytoplasm. 3-hydroxyacyl-[acyl-carrier-protein] dehydratase (ante-iso-C17:0) (EC 4.2.1.58), no gene assigned. Included from gap-filling with RAVEN
- H+ + Nicotinamide adenine dinucleotide - reduced + trans-ante-isoheptadec-2-enoyl-[acyl-carrier protein] → Ante-isoheptadecanoyl-ACP (ante-iso-C17:0ACP) + Nicotinamide adenine dinucleotide in the cytoplasm. enoyl-[acyl-carrier-protein] reductase (NADH) (ante-iso-C17:0) (EC 1.3.1.9), encoded by GA0070618_4137. Included by getModelFromHomology
- Ante-isoheptadecanoyl-ACP (ante-iso-C17:0ACP) + H+ + Phosphate → acyl carrier protein + Ante-isoheptadecanoyl-phosphate (ante-iso-C17:0) in the cytoplasm. acyl-(acyl carrier protein):phosphate acyltransferase (ante-iso-C17:0), no gene assigned. Included from gap-filling with RAVEN
- Ante-isoheptadecanoyl-phosphate (ante-iso-C17:0) + Glycerol 3-phosphate → 1-ante-isoheptadecanoyl-sn-glycerol 3-phosphate + H+ + Phosphate in the cytoplasm. acyl-phosphate:glycerol-3-phosphate acyltransferase (ante-iso-C17:0), no gene assigned. Included from gap-filling with RAVEN
- 1-ante-isoheptadecanoyl-sn-glycerol 3-phosphate + Ante-isoheptadecanoyl-ACP (ante-iso-C17:0ACP) → acyl carrier protein + 1,2-diante-isoheptadecanoyl-sn-glycerol 3-phosphate in the cytoplasm. 1-heptadecanoyl-sn-glycerol 3-phosphate O-acyltransferase (ante-iso-C17:0) (EC 2.3.1.51), encoded by GA0070618_3329. Included by getModelFromHomology
- CTP + H+ + 1,2-diante-isoheptadecanoyl-sn-glycerol 3-phosphate → CDP-1,2-diante-isoheptadecanoylglycerol + Diphosphate in the cytoplasm. CDP-diacylglycerol synthetase (ante-iso-C17:0) (EC 2.7.7.41), encoded by GA0070618_0506. Included by getModelFromHomology
- CDP-1,2-diante-isoheptadecanoylglycerol + myo-Inositol → CMP + H+ + phosphatidylinositol (diante-isoheptadecanoyl, ante-iso-C17:0) in the cytoplasm. Phosphatidylinositol synthase (ante-iso-C17:0), encoded by GA0070618_6507. Included from gap-filling with RAVEN
- H2O + 1,2-diante-isoheptadecanoyl-sn-glycerol 3-phosphate → 1,2-Diacyl-sn-glycerol (diante-isoheptadecanoyl, ante-iso-C17:0) + Phosphate in the cytoplasm. Phosphatidate phosphatase (ante-iso-C17:0) (EC 3.1.3.4), no gene assigned. Included from gap-filling with RAVEN
- 1,2-Diacyl-sn-glycerol (diante-isoheptadecanoyl, ante-iso-C17:0) + Ante-isoheptadecanoyl-ACP (ante-iso-C17:0ACP) → acyl carrier protein + Triacylglycerol (triante-isoheptadecanoyl, ante-iso-C17:0) in the cytoplasm. Triacylglycerol synthase (ante-iso-C17:0) (EC 2.3.1.20), no gene assigned. Included from gap-filling with RAVEN
- 1-ante-isoheptadecanoyl-sn-glycerol 3-phosphate + Ante-isoheptadecanoyl-ACP (ante-iso-C17:0ACP) → acyl carrier protein + 1,2-diante-isoheptadecanoyl-sn-glycerol 3-phosphate in the cytoplasm. 1-heptadecanoyl-sn-glycerol 3-phosphate O-acyltransferase (ante-iso-C17:0) (EC 2.3.1.51), encoded by GA0070618_3426. Included by getModelFromHomology
- 1-ante-isoheptadecanoyl-sn-glycerol 3-phosphate + Ante-isoheptadecanoyl-ACP (ante-iso-C17:0ACP) → acyl carrier protein + 1,2-diante-isoheptadecanoyl-sn-glycerol 3-phosphate in the cytoplasm. 1-heptadecanoyl-sn-glycerol 3-phosphate O-acyltransferase (ante-iso-C17:0) (EC 2.3.1.51), encoded by GA0070618_3828. Included by getModelFromHomology
- H+ + Nicotinamide adenine dinucleotide phosphate - reduced + trans-ante-isoheptadec-2-enoyl-[acyl-carrier protein] → Ante-isoheptadecanoyl-ACP (ante-iso-C17:0ACP) + Nicotinamide adenine dinucleotide phosphate in the cytoplasm. enoyl-[acyl-carrier-protein] reductase (NADPH) (ante-iso-C17:0) (EC 1.3.1.10), encoded by GA0070618_4137. Included by getModelFromHomology
- (R)-3-Hydroxyante-isoheptadecanoyl-[acyl-carrier protein] + Nicotinamide adenine dinucleotide phosphate → 3-Oxoante-isoheptadecanoyl-[acyl-carrier protein] + H+ + Nicotinamide adenine dinucleotide phosphate - reduced in the cytoplasm. 3OARai170_reverse_num1 (EC 1.1.1.100), encoded by GA0070618_1814.
- 3-Oxoante-isoheptadecanoyl-[acyl-carrier protein] + H+ + Nicotinamide adenine dinucleotide phosphate - reduced → (R)-3-Hydroxyante-isoheptadecanoyl-[acyl-carrier protein] + Nicotinamide adenine dinucleotide phosphate in the cytoplasm. 3-oxoacyl-[acyl-carrier-protein] reductase (ante-iso-C17:0) (EC 1.1.1.100), encoded by GA0070618_2266. Included by getModelFromHomology
- (R)-3-Hydroxyante-isoheptadecanoyl-[acyl-carrier protein] + Nicotinamide adenine dinucleotide phosphate → 3-Oxoante-isoheptadecanoyl-[acyl-carrier protein] + H+ + Nicotinamide adenine dinucleotide phosphate - reduced in the cytoplasm. 3OARai170_reverse_num2 (EC 1.1.1.100), encoded by GA0070618_2266.
- 3-Oxoante-isoheptadecanoyl-[acyl-carrier protein] + H+ + Nicotinamide adenine dinucleotide phosphate - reduced → (R)-3-Hydroxyante-isoheptadecanoyl-[acyl-carrier protein] + Nicotinamide adenine dinucleotide phosphate in the cytoplasm. 3-oxoacyl-[acyl-carrier-protein] reductase (ante-iso-C17:0) (EC 1.1.1.100), encoded by GA0070618_3171. Included by getModelFromHomology
- (R)-3-Hydroxyante-isoheptadecanoyl-[acyl-carrier protein] + Nicotinamide adenine dinucleotide phosphate → 3-Oxoante-isoheptadecanoyl-[acyl-carrier protein] + H+ + Nicotinamide adenine dinucleotide phosphate - reduced in the cytoplasm. 3OARai170_reverse_num3 (EC 1.1.1.100), encoded by GA0070618_3171.